iSF_1195 (pascalaldo/bigg_models_data): tRNA charging
Organism: an organism or community that the file does not name
22 reactions and 23 genes.
The model file names no subsystems; reactions are grouped by the subsystem or pathway that their identifiers have in BiGG, VMH, KEGG or MetaCyc, so a group may be only a fragment of its pathway.

1. Alanyl-tRNA synthetase, EC 6.1.1.7
   L-Alanine + ATP + tRNA(Ala) -> L-Alanyl-tRNA(Ala) + AMP + Diphosphate  (cytosol)
   Genes: SF2720

2. Arginyl-tRNA synthetase, EC 6.1.1.19
   L-Arginine + ATP + tRNA(Arg) -> AMP + L-Arginyl-tRNA(Arg) + Diphosphate  (cytosol)
   Genes: SF1917

3. Asparaginyl-tRNA synthetase, EC 6.1.1.22
   L-Asparagine + ATP + tRNA(Asn) -> AMP + L-Asparaginyl-tRNA(Asn) + Diphosphate  (cytosol)
   Genes: SF0927

4. Aspartyl-tRNA synthetase, EC 6.1.1.12, 6.1.1.23
   L-Aspartate + ATP + tRNA(Asp) -> AMP + L-Aspartyl-tRNA(Asp) + Diphosphate  (cytosol)
   Genes: SF1876

5. Cysteinyl-tRNA synthetase, EC 6.1.1.15, 6.1.1.16
   ATP + L-Cysteine + tRNA(Cys) -> AMP + L-Cysteinyl-tRNA(Cys) + Diphosphate  (cytosol)
   Genes: SF0457

6. Glutaminyl-tRNA synthetase, EC 6.1.1.18
   ATP + L-Glutamine + tRNA(Gln) -> AMP + L-Glutaminyl-tRNA(Gln) + Diphosphate  (cytosol)
   Genes: SF0613

7. Glycyl-tRNA synthetase, EC 6.1.1.14
   ATP + Glycine + tRNA(Gly) -> AMP + Glycyl-tRNA(Gly) + Diphosphate  (cytosol)
   Genes: SF3602 and SF3603

8. Histidyl-tRNA synthetase, EC 6.1.1.21
   ATP + L-Histidine + tRNA(His) -> AMP + L-Histidyl-tRNA(His) + Diphosphate  (cytosol)
   Genes: SF2560

9. Isoleucyl-tRNA synthetase, EC 6.1.1.5
   ATP + L-Isoleucine + tRNA(Ile) -> AMP + L-Isoleucyl-tRNA(Ile) + Diphosphate  (cytosol)
   Genes: SF0022

10. Leucyl-tRNA synthetase, EC 6.1.1.4
   ATP + L-Leucine + tRNA(Leu) -> AMP + L-Leucyl-tRNA(Leu) + Diphosphate  (cytosol)
   Genes: SF0639

11. Lysyl-tRNA synthetase, EC 6.1.1.6
   ATP + L-Lysine + tRNA(Lys) -> AMP + L-Lysine-tRNA (Lys) + Diphosphate  (cytosol)
   Genes: SF2876

12. Methionyl-tRNA synthetase, EC 6.1.1.10
   ATP + L-Methionine + tRNA(Met) -> AMP + L-Methionyl-tRNA (Met) + Diphosphate  (cytosol)
   Genes: SF2179

13. Methionyl-tRNA formyltransferase, EC 2.1.2.9
   10-Formyltetrahydrofolate + L-Methionyl-tRNA (Met) -> N-Formylmethionyl-tRNA + H+ + 5,6,7,8-Tetrahydrofolate  (cytosol)
   Genes: SF3319

14. Phenylalanyl-tRNA synthetase, EC 6.1.1.20
   ATP + L-Phenylalanine + tRNA(Phe) -> AMP + L-Phenylalanyl-tRNA(Phe) + Diphosphate  (cytosol)
   Genes: SF1518 and SF1517

15. Prolyl-tRNA synthetase, EC 6.1.1.15
   ATP + L-Proline + tRNA(Pro) -> AMP + Diphosphate + L-Prolyl-tRNA(Pro)  (cytosol)
   Genes: SF0185

16. Seryl-tRNA synthetase, EC 6.1.1.11
   ATP + L-Serine + tRNA(Ser) -> AMP + Diphosphate + L-Seryl-tRNA(Ser)  (cytosol)
   Genes: SF0852

17. Seryl-tRNA synthetase (selenocystein), EC 6.1.1.11
   ATP + L-Serine + tRNA(SeCys) -> AMP + Diphosphate + L-Seryl-tRNA(Sec)  (cytosol)
   Genes: SF0852

18. selenocysteine synthase, EC 2.9.1.1
   Selenophosphate + L-Seryl-tRNA(Sec) -> H+ + Phosphate + L-Selenocysteinyl-tRNA(Sec)  (cytosol)
   Genes: SF3629

19. Threonyl-tRNA synthetase, EC 6.1.1.3
   ATP + L-Threonine + tRNA(Thr) -> AMP + Diphosphate + L-Threonyl-tRNA(Thr)  (cytosol)
   Genes: SF1512

20. Tryptophanyl-tRNA synthetase, EC 6.1.1.2
   ATP + tRNA(Trp) + L-Tryptophan -> AMP + Diphosphate + L-Tryptophanyl-tRNA(Trp)  (cytosol)
   Genes: SF3402

21. tyrosyl-tRNA synthetase, EC 6.1.1.1
   ATP + tRNA(Tyr) + L-Tyrosine -> AMP + Diphosphate + L-Tyrosyl-tRNA(Tyr)  (cytosol)
   Genes: SF1662

22. Valyl-tRNA synthetase, EC 6.1.1.9
   ATP + tRNA(Val) + L-Valine -> AMP + Diphosphate + L-Valyl-tRNA(Val)  (cytosol)
   Genes: SF4231

Genes: SF2720, SF1917, SF0927, SF1876, SF0457, SF3319, SF0613, SF3602, SF3603, SF2560, SF0022, SF0639, SF2876, SF2179, SF1518, SF1517, SF0185, SF3629, SF0852, SF1512, SF3402, SF1662, SF4231